Lactobacillus rhamnosus strain Lr044 (Tjmoutinho/Lactobacillus): Reactions with no subsystem (part 1 of 3)
Organism: Lacticaseibacillus rhamnosus
295 reactions and 299 genes.

reaction | equation | compartment | EC | gene rule | PMID
N-Acyl-L-aspartate amidohydrolase | H2O + N-Acyl-L-aspartate <-> L-Aspartate + Carboxylic acid | cytosol | 3.5.1.15 | 47715__SBML_DOTbSBML_DOT__peg_._1866 | -
aminopeptidase | H2O + gly-asp-L <-> Glycine + L-Aspartate | cytosol | 3.4.13.18 | 47715__SBML_DOTbSBML_DOT__peg_._109 or (47715__SBML_DOTbSBML_DOT__peg_._1230 or 47715__SBML_DOTbSBML_DOT__peg_._1868) | -
Gly-Phe aminopeptidase | H2O + Gly-Phe <-> Glycine + L-Phenylalanine | cytosol | 3.4.11.2 | 47715__SBML_DOTbSBML_DOT__peg_._109 or (47715__SBML_DOTbSBML_DOT__peg_._1230 or 47715__SBML_DOTbSBML_DOT__peg_._1868) | -
aminopeptidase | H2O + L-alanylglycine <-> Glycine + L-Alanine | cytosol | 3.4.13.18 | 47715__SBML_DOTbSBML_DOT__peg_._109 or (47715__SBML_DOTbSBML_DOT__peg_._1230 or 47715__SBML_DOTbSBML_DOT__peg_._1868) | -
Gly-Try aminopeptidase | H2O + Gly-Tyr <-> Glycine + L-Tyrosine | cytosol | 3.4.11.2 | 47715__SBML_DOTbSBML_DOT__peg_._109 or (47715__SBML_DOTbSBML_DOT__peg_._1230 or 47715__SBML_DOTbSBML_DOT__peg_._1868) | -
aminopeptidase | H2O + Gly-Gln <-> Glycine + L-Glutamine | cytosol | 3.4.13.18 | 47715__SBML_DOTbSBML_DOT__peg_._109 or (47715__SBML_DOTbSBML_DOT__peg_._1230 or 47715__SBML_DOTbSBML_DOT__peg_._1868) | -
Gly-Cys aminopeptidase | H2O + Gly-Cys <-> Glycine + L-Cysteine | cytosol | 3.4.11.2 | 47715__SBML_DOTbSBML_DOT__peg_._109 or (47715__SBML_DOTbSBML_DOT__peg_._1230 or 47715__SBML_DOTbSBML_DOT__peg_._1868) | -
methionyl aminopeptidase | H2O + gly-glu-L <-> L-Glutamate + Glycine | cytosol | - | 47715__SBML_DOTbSBML_DOT__peg_._109 or (47715__SBML_DOTbSBML_DOT__peg_._1230 or 47715__SBML_DOTbSBML_DOT__peg_._1868) | -
10-Formyltetrahydrofolate:L-glutamate ligase (ADP-forming) | ATP + L-Glutamate + 10-Formyltetrahydrofolate -> ADP + Phosphate + H+ + 10-Formyl-THF-L-glutamate | cytosol | 6.3.2.12, 6.3.2.17 | 47715__SBML_DOTbSBML_DOT__peg_._3824 and 47715__SBML_DOTbSBML_DOT__peg_._3824 | -
methionyl aminopeptidase | H2O + ala-L-glu-L <-> L-Glutamate + L-Alanine | cytosol | - | 47715__SBML_DOTbSBML_DOT__peg_._109 or (47715__SBML_DOTbSBML_DOT__peg_._1230 or 47715__SBML_DOTbSBML_DOT__peg_._1868) | -
4-Hydroxy-L-glutamate:2-oxoglutarate aminotransferase | 2-Oxoglutarate + 4-Hydroxy-L-glutamate <-> L-Glutamate + 4-Hydroxy-2-oxoglutarate | cytosol | 2.6.1.23 | 47715__SBML_DOTbSBML_DOT__peg_._1930 or 47715__SBML_DOTbSBML_DOT__peg_._3131 or 47715__SBML_DOTbSBML_DOT__peg_._3658 | -
ATP:L-glutamate 1-phosphotransferase | ATP + L-Glutamate + H+ <-> ADP + L-Glutamyl 1-phosphate | cytosol | 2.7.2.13 | 47715__SBML_DOTbSBML_DOT__peg_._3221 | -
GramPositiveBiomass auto biomass | 41.2914 ATP + 0.00793966 NAD + 0.00793966 NADP + 0.00793966 CoA + 0.00793966 FAD + 0.00793966 Pyridoxal phosphate + 0.00793966 S-Adenosyl-L-methionine + 0.261005 L-Glutamate + 0.00793966 Heme + 0.00793966 Mn2+ + 0.409331 Glycine + 0.00793966 Zn2+ + 0.267561 L-Alanine + 0.0424026 GTP + 0.323695 L-Lysine + 0.148326 L-Aspartate + 0.00793966 GSH + 0.00793966 Sulfate + 0.193398 L-Arginine + 0.0261242 CTP + 0.261005 L-Glutamine + 0.216753 L-Serine + 0.00793966 TPP + 0.00793966 Cu2+ + 0.113498 L-Methionine + 0.0282247 UTP + 0.00793966 Ca2+ + 0.0544956 L-Tryptophan + 0.176189 L-Phenylalanine + 41.257 H+ + 0.11104 L-Tyrosine + 0.056954 L-Cysteine + 0.00793966 Tetrahydrofolate + 0.00793966 Cl- + 0.34746 L-Leucine + 0.0144423 dATP + 0.00793966 Putrescine + 0.0819482 L-Histidine + 0.161028 L-Proline + 0.148326 L-Asparagine + 0.00793966 Co2+ + 0.307716 L-Valine + 0.186842 L-Threonine + 0.00793966 Calomide + 0.00793966 10-Formyltetrahydrofolate + 0.00793966 K+ + 0.00793966 Riboflavin + 0.0124321 dGTP + 0.00793966 Mg + 0.00793966 Spermidine + 0.270429 L-Isoleucine + 0.00793966 5-Methyltetrahydrofolate + 0.0124321 dCTP + 0.0144423 TTP + 0.00793966 Siroheme + 0.00180606 Bactoprenyl diphosphate + 0.00793966 Fe2+ + 0.00793966 fe3 + 0.00180606 tcam + 0.00793966 ACP + 0.00793966 2-Demethylmenaquinone 8 + 0.00793966 Menaquinone 8 + 0.00858713 phosphatidylethanolamine dioctadecanoyl + 0.00858713 Phosphatidylglycerol dioctadecanoyl + 0.00793966 Ubiquinone-8 + 0.00180606 Peptidoglycan polymer (n subunits) + 0.00180606 glycerol teichoic acid (n=45), linked, unsubstituted + 0.00180606 glycerol teichoic acid (n=45), linked, D-ala substituted + 0.00180606 glycerol teichoic acid (n=45), linked, glucose substituted + 0.00858713 Diisoheptadecanoylphosphatidylethanolamine + 0.00858713 Dianteisoheptadecanoylphosphatidylethanolamine + 0.00858713 Diisoheptadecanoylphosphatidylglycerol + 0.00858713 Dianteisoheptadecanoylphosphatidylglycerol + 0.00180606 Stearoyllipoteichoic acid (n=24), linked, unsubstituted + 0.00180606 Isoheptadecanoyllipoteichoic acid (n=24), linked, unsubstituted + 0.00180606 Anteisoheptadecanoyllipoteichoic acid (n=24), linked, unsubstituted + 0.00180606 Stearoyllipoteichoic acid (n=24), linked, glucose substituted + 0.00180606 Isoheptadecanoyllipoteichoic acid (n=24), linked, glucose substituted + 0.00180606 Anteisoheptadecanoyllipoteichoic acid (n=24), linked, glucose substituted + 0.00180606 Stearoyllipoteichoic acid (n=24), linked, N-acetyl-D-glucosamine + 0.00180606 Isoheptadecanoyllipoteichoic acid (n=24), linked, N-acetyl-D-glucosamine + 0.00180606 Anteisoheptadecanoyllipoteichoic acid (n=24), linked, N-acetyl-D-glucosamine + 0.00180606 Stearoyllipoteichoic acid (n=24), linked, D-alanine substituted + 0.00180606 Isoheptadecanoyllipoteichoic acid (n=24), linked, D-alanine substituted + 0.00180606 Anteisoheptadecanoyllipoteichoic acid (n=24), linked, D-alanine substituted + 0.00858713 Stearoylcardiolipin (B. subtilis) + 0.00858713 Isoheptadecanoylcardiolipin (B. subtilis) + 0.00858713 Anteisoheptadecanoylcardiolipin (B. subtilis) + Protein biosynthesis + DNA replication + RNA transcription -> 45.354 H2O + 41.257 ADP + 41.2491 Phosphate + 0.184895 PPi + 0.00793966 Dimethylbenzimidazole + 0.00793966 Cobinamide + Biomass + 0.00793966 apo-ACP + 0.00722423 Peptidoglycan polymer (n-1 subunits) | cytosol | - | - | -
Peptidoglycan subunit synthesis | Undecaprenyl-diphospho-N-acetylmuramoyl--N-acetylglucosamine-L-ala-D-glu-meso-2-6-diaminopimeloyl-D-ala-D-ala + Peptidoglycan polymer (n-1 subunits) <-> Bactoprenyl diphosphate + Peptidoglycan polymer (n subunits) | cytosol | - | 47715__SBML_DOTbSBML_DOT__peg_._1016 or 47715__SBML_DOTbSBML_DOT__peg_._123 or 47715__SBML_DOTbSBML_DOT__peg_._168 or 47715__SBML_DOTbSBML_DOT__peg_._269 or 47715__SBML_DOTbSBML_DOT__peg_._926 or 47715__SBML_DOTbSBML_DOT__peg_._950 | -
Teichoic acid (unsubstituted) export | Prenol-45n teichoic acid + Peptidoglycan polymer (n-1 subunits) -> H+ + Undecaprenylphosphate + glycerol teichoic acid (n=45), linked, unsubstituted | cytosol | 3.6.3.40 | - | -
Teichoic acid (glucose substituted) export | Prenol-45n teichoic acid-glucose substituted + Peptidoglycan polymer (n-1 subunits) -> H+ + Undecaprenylphosphate + glycerol teichoic acid (n=45), linked, glucose substituted | cytosol | 3.6.3.40 | - | -
Teichoic acid (D-alanine substituted) export | Prenol-45n teichoic acid-alanine substituted + Peptidoglycan polymer (n-1 subunits) -> H+ + Undecaprenylphosphate + glycerol teichoic acid (n=45), linked, D-ala substituted | cytosol | 3.6.3.40 | - | -
methionyl aminopeptidase | H2O + ala-L-Thr-L <-> L-Alanine + L-Threonine | cytosol | - | 47715__SBML_DOTbSBML_DOT__peg_._109 or (47715__SBML_DOTbSBML_DOT__peg_._1230 or 47715__SBML_DOTbSBML_DOT__peg_._1868) | -
aminopeptidase | H2O + Ala-Gln <-> L-Alanine + L-Glutamine | cytosol | 3.4.13.18 | 47715__SBML_DOTbSBML_DOT__peg_._109 or (47715__SBML_DOTbSBML_DOT__peg_._1230 or 47715__SBML_DOTbSBML_DOT__peg_._1868) | -
aminopeptidase | H2O + ala-L-asp-L <-> L-Alanine + L-Aspartate | cytosol | 3.4.13.18 | 47715__SBML_DOTbSBML_DOT__peg_._109 or (47715__SBML_DOTbSBML_DOT__peg_._1230 or 47715__SBML_DOTbSBML_DOT__peg_._1868) | -
aminopeptidase | H2O + Ala-His <-> L-Alanine + L-Histidine | cytosol | 3.4.13.18 | 47715__SBML_DOTbSBML_DOT__peg_._109 or (47715__SBML_DOTbSBML_DOT__peg_._1230 or 47715__SBML_DOTbSBML_DOT__peg_._1868) | -
methionyl aminopeptidase | H2O + H+ + met-L-ala-L <-> L-Alanine + L-Methionine | cytosol | - | 47715__SBML_DOTbSBML_DOT__peg_._109 or (47715__SBML_DOTbSBML_DOT__peg_._1230 or 47715__SBML_DOTbSBML_DOT__peg_._1868) | -
aminopeptidase | H2O + Gly-Met <-> Glycine + L-Methionine | cytosol | 3.4.13.18 | 47715__SBML_DOTbSBML_DOT__peg_._109 or (47715__SBML_DOTbSBML_DOT__peg_._1230 or 47715__SBML_DOTbSBML_DOT__peg_._1868) | -
Gly-Leu aminopeptidase | H2O + Gly-Leu <-> Glycine + L-Leucine | cytosol | 3.4.11.2 | 47715__SBML_DOTbSBML_DOT__peg_._109 or (47715__SBML_DOTbSBML_DOT__peg_._1230 or 47715__SBML_DOTbSBML_DOT__peg_._1868) | -
Glycodeoxycholate amidohydrolase | H2O + Glycodeoxycholate <-> Glycine + Deoxycholate | cytosol | 3.5.1.24 | 47715__SBML_DOTbSBML_DOT__peg_._1033 | -
methionyl aminopeptidase | H2O + gly-asn-L <-> Glycine + L-Asparagine | cytosol | - | 47715__SBML_DOTbSBML_DOT__peg_._109 or (47715__SBML_DOTbSBML_DOT__peg_._1230 or 47715__SBML_DOTbSBML_DOT__peg_._1868) | -
Taurodeoxycholate amidohydrolase | H2O + Taurodeoxycholate <-> Taurine + Deoxycholate | cytosol | 3.5.1.24 | 47715__SBML_DOTbSBML_DOT__peg_._1033 | -
N(alpha)-Benzyloxycarbonyl-L-leucine urethanehydrolase | H2O + H+ + N(alpha)-Benzyloxycarbonyl-L-leucine <-> CO2 + L-Leucine + Phenylcarbinol | cytosol | 3.5.1.64 | 47715__SBML_DOTbSBML_DOT__peg_._1614 | -
L-Histidinol:NAD+ oxidoreductase | H2O + 2 NAD + L-Histidinol <-> 2 NADH + 3 H+ + L-Histidine | cytosol | 1.1.1.23 | 47715__SBML_DOTbSBML_DOT__peg_._993 | -
thiazole phosphate synthesis | ATP + L-Tyrosine + L-Cysteine + 1-deoxy-D-xylulose5-phosphate -> H2O + CO2 + PPi + AMP + L-Alanine + 2 H+ + 4-Methyl-5--2-phosphoethyl-thiazole + 4-Hydroxy-benzylalcohol | cytosol | - | 47715__SBML_DOTbSBML_DOT__peg_._1430 | -
O-Acylcarnitine acylhydrolase | H2O + O-Acylcarnitine <-> Carboxylic acid + H+ + Carnitine | cytosol | 3.1.1.28 | 47715__SBML_DOTbSBML_DOT__peg_._1811 | -
palmitoyl-lipoteichoic acid synthesis (n=24), linked, glucose substituted | 24 UDP-glucose + Palmitoyllipoteichoic acid (n=24), linked, unsubstituted <-> 24 UDP + Palmitoyllipoteichoic acid (n=24), linked, glucose substituted | cytosol | 2.4.1.52 | 47715__SBML_DOTbSBML_DOT__peg_._1932 or 47715__SBML_DOTbSBML_DOT__peg_._1933 or 47715__SBML_DOTbSBML_DOT__peg_._3703 or 47715__SBML_DOTbSBML_DOT__peg_._3704 | -
FACOAL160(ISO) | ATP + CoA + fa6 -> PPi + AMP + fa6coa | cytosol | 6.2.1.3 | 47715__SBML_DOTbSBML_DOT__peg_._2438 or 47715__SBML_DOTbSBML_DOT__peg_._3755 | -
14-methyl-pentadecanoyl-ACP:[acyl-carrier-protein] transferase | CoA + 2 H+ + 14-methyl-pentadecanoyl-ACP <-> fa6coa + ACP | cytosol | 2.3.1.0 | 47715__SBML_DOTbSBML_DOT__peg_._1082 or 47715__SBML_DOTbSBML_DOT__peg_._3543 | -
[Acyl-carrier-protein] acetyltransferase | CoA + Myristoyl-ACP <-> Myristoyl-CoA + ACP | cytosol | - | 47715__SBML_DOTbSBML_DOT__peg_._1082 or 47715__SBML_DOTbSBML_DOT__peg_._3543 | -
stearyl-ACP:[acyl-carrier-protein] transferase | CoA + H+ + Octodecanoyl-ACP <-> strcoa + ACP | cytosol | 2.3.1.3 | 47715__SBML_DOTbSBML_DOT__peg_._1082 or 47715__SBML_DOTbSBML_DOT__peg_._3543 | -
13-methyl-tetra-decanoyl-ACP:[acyl-carrier-protein] transferase | CoA + 2 H+ + 13-methyl-tetra-decanoyl-ACP <-> fa3coa + ACP | cytosol | 2.3.1.0 | 47715__SBML_DOTbSBML_DOT__peg_._1082 or 47715__SBML_DOTbSBML_DOT__peg_._3543 | -
2-methylbutanoyl-CoA:[acyl-carrier-protein] transferase | 2-Methylbutyryl-CoA + ACP <-> CoA + H+ + 2-methylbutyryl-ACP | cytosol | 2.3.1.0 | 47715__SBML_DOTbSBML_DOT__peg_._1082 or 47715__SBML_DOTbSBML_DOT__peg_._3543 | -
4-methyl-3-oxo-hexanoyl-ACP:malonyl-[acyl-carrier-protein] C-acyltransferase (decarboxylating) | Malonyl-acyl-carrierprotein- + 2-methylbutyryl-ACP -> CO2 + ACP + 4-methyl-3-oxo-hexanoyl-ACP | cytosol | 2.3.1.0 | (47715__SBML_DOTbSBML_DOT__peg_._1305 or 47715__SBML_DOTbSBML_DOT__peg_._2164) and (47715__SBML_DOTbSBML_DOT__peg_._1864 or 47715__SBML_DOTbSBML_DOT__peg_._2486 or 47715__SBML_DOTbSBML_DOT__peg_._2487) | -
2-methylpropionyl-CoA:[acyl-carrier-protein] transferase | Isobutyryl-CoA + ACP <-> CoA + H+ + isobutyryl-ACP | cytosol | 2.3.1.0 | 47715__SBML_DOTbSBML_DOT__peg_._1082 or 47715__SBML_DOTbSBML_DOT__peg_._3543 | -
2-methylpropionyl-ACP:malonyl-[acyl-carrier-protein] C-acyltransferase (decarboxylating) | Malonyl-acyl-carrierprotein- + isobutyryl-ACP -> CO2 + ACP + 4-methyl-3-oxo-pentanoyl-ACP | cytosol | 2.3.1.0 | (47715__SBML_DOTbSBML_DOT__peg_._1305 or 47715__SBML_DOTbSBML_DOT__peg_._2164) and (47715__SBML_DOTbSBML_DOT__peg_._1864 or 47715__SBML_DOTbSBML_DOT__peg_._2486 or 47715__SBML_DOTbSBML_DOT__peg_._2487) | -
14-methyl-hexa-decanoyl-ACP:[acyl-carrier-protein] transferase | CoA + 2 H+ + 14-methyl-hexa-decanoyl-ACP <-> fa12coa + ACP | cytosol | 2.3.1.0 | 47715__SBML_DOTbSBML_DOT__peg_._1082 or 47715__SBML_DOTbSBML_DOT__peg_._3543 | -
anteisoheptadecanoyl-1-acylglycerol-3-phosphate O-acyltransferase | fa12coa + 1-anteisoheptadecanoyl-sn-glycerol 3-phosphate -> CoA + H+ + 1,2-dianteisoheptadecanoyl-sn-glycerol 3-phosphate | cytosol | 2.3.1.51 | - | -
anteisoheptadecanoyl-Diacylglycerol kinase | ATP + 1,2-Dianteisoheptadecanoyl-sn-glycerol <-> ADP + 1,2-dianteisoheptadecanoyl-sn-glycerol 3-phosphate | cytosol | 2.7.1.107 | 47715__SBML_DOTbSBML_DOT__peg_._322 | -
anteisoheptadecanoyl-phosphatidate cytidylyltransferase | CTP + 1,2-dianteisoheptadecanoyl-sn-glycerol 3-phosphate <-> PPi + H+ + CDP-1,2-dianteisoheptadecanoylglycerol | cytosol | 2.7.7.41 | 47715__SBML_DOTbSBML_DOT__peg_._1786 or 47715__SBML_DOTbSBML_DOT__peg_._1787 or 47715__SBML_DOTbSBML_DOT__peg_._1788 | -
anteisoheptadecanoyl-CDPdiacylglycerol:sn-glycerol-3-phosphate 3-phosphatidyltransferase | Glycerol-3-phosphate + CDP-1,2-dianteisoheptadecanoylglycerol <-> CMP + Dianteisoheptadecanoylphosphatidylglycerophosphate | cytosol | 2.7.8.5 | 47715__SBML_DOTbSBML_DOT__peg_._2029 | -
anteisoheptadecanoyl-Phosphatidylglycerophosphate phosphohydrolase | H2O + Dianteisoheptadecanoylphosphatidylglycerophosphate -> Phosphate + H+ + Dianteisoheptadecanoylphosphatidylglycerol | cytosol | 3.1.3.27 | - | -
anteisoheptadecanoyl-cardiolipin synthase | 2 Dianteisoheptadecanoylphosphatidylglycerol -> Glycerol + Anteisoheptadecanoylcardiolipin (B. subtilis) | cytosol | - | - | -
Glycerophosphodiester phosphodiesterase (Glycerophosphoglycerol) | H2O + Glycerophosphoglycerol <-> H+ + Glycerol-3-phosphate + Glycerol | cytosol | 3.1.4.46 | 47715__SBML_DOTbSBML_DOT__peg_._1219 or 47715__SBML_DOTbSBML_DOT__peg_._1977 or 47715__SBML_DOTbSBML_DOT__peg_._2818 or 47715__SBML_DOTbSBML_DOT__peg_._2889 | -
isopentadecanoyl-CDPdiacylglycerol:sn-glycerol-3-phosphate 3-phosphatidyltransferase | Glycerol-3-phosphate + CDP-1,2-diisopentadecanoylglycerol <-> CMP + Diisopentadecanoylphosphatidylglycerophosphate | cytosol | 2.7.8.5 | 47715__SBML_DOTbSBML_DOT__peg_._2029 | -
anteisopentadecanoyl-CDPdiacylglycerol:sn-glycerol-3-phosphate 3-phosphatidyltransferase | Glycerol-3-phosphate + CDP-1,2-dianteisopentadecanoylglycerol <-> CMP + Dianteisopentadecanoylphosphatidylglycerophosphate | cytosol | 2.7.8.5 | 47715__SBML_DOTbSBML_DOT__peg_._2029 | -
Phosphatidylglycerol synthase (n-C16:0) | Glycerol-3-phosphate + CDP-1,2-dihexadecanoylglycerol <-> CMP + Phosphatidylglycerophosphate dihexadecanoyl | cytosol | 2.7.8.5 | 47715__SBML_DOTbSBML_DOT__peg_._2029 | -
Phosphatidylglycerol synthase (n-C18:1) | Glycerol-3-phosphate + CDP-1,2-dioctadec-11-enoylglycerol <-> CMP + Phosphatidylglycerophosphate dioctadec-11-enoyl | cytosol | 2.7.8.5 | 47715__SBML_DOTbSBML_DOT__peg_._2029 | -
isohexadecanoyl-CDPdiacylglycerol:sn-glycerol-3-phosphate 3-phosphatidyltransferase | Glycerol-3-phosphate + CDP-1,2-diisohexadecanoylglycerol <-> CMP + Diisohexadecanoylphosphatidylglycerophosphate | cytosol | 2.7.8.5 | 47715__SBML_DOTbSBML_DOT__peg_._2029 | -
glycerol-3-phosphate dehydrogenase (menaquinone-8) | Glycerol-3-phosphate + Menaquinone 8 -> Glycerone-phosphate + Menaquinol 8 | cytosol | 1.1.99.5 | 47715__SBML_DOTbSBML_DOT__peg_._1480 or 47715__SBML_DOTbSBML_DOT__peg_._3546 | -
Phosphatidylglycerol synthase (n-C18:0) | Glycerol-3-phosphate + CDP-1,2-dioctadecanoylglycerol <-> CMP + Phosphatidylglycerophosphate dioctadecanoyl | cytosol | 2.7.8.5 | 47715__SBML_DOTbSBML_DOT__peg_._2029 | -
Phosphatidylglycerol synthase (n-C14:1) | Glycerol-3-phosphate + CDP-1,2-ditetradec-7-enoylglycerol <-> CMP + Phosphatidylglycerophosphate ditetradec-7-enoyl | cytosol | 2.7.8.5 | 47715__SBML_DOTbSBML_DOT__peg_._2029 | -
Phosphatidylglycerol synthase (n-C14:0) | Glycerol-3-phosphate + CDP-1,2-ditetradecanoylglycerol <-> CMP + Phosphatidylglycerophosphate ditetradecanoyl | cytosol | 2.7.8.5 | 47715__SBML_DOTbSBML_DOT__peg_._2029 | -
isoheptadecanoyl-CDPdiacylglycerol:sn-glycerol-3-phosphate 3-phosphatidyltransferase | Glycerol-3-phosphate + CDP-1,2-diisoheptadecanoylglycerol <-> CMP + Diisoheptadecanoylphosphatidylglycerophosphate | cytosol | 2.7.8.5 | 47715__SBML_DOTbSBML_DOT__peg_._2029 | -
isoheptadecanoyl-Phosphatidylglycerophosphate phosphohydrolase | H2O + Diisoheptadecanoylphosphatidylglycerophosphate -> Phosphate + H+ + Diisoheptadecanoylphosphatidylglycerol | cytosol | 3.1.3.27 | - | -
isoheptadecanoyl-cardiolipin synthase | 2 Diisoheptadecanoylphosphatidylglycerol -> Glycerol + Isoheptadecanoylcardiolipin (B. subtilis) | cytosol | - | - | -
isotetradecanoyl-CDPdiacylglycerol:sn-glycerol-3-phosphate 3-phosphatidyltransferase | Glycerol-3-phosphate + CDP-1,2-diisotetradecanoylglycerol <-> CMP + Diisotetradecanoylphosphatidylglycerophosphate | cytosol | 2.7.8.5 | 47715__SBML_DOTbSBML_DOT__peg_._2029 | -
Phosphatidylglycerol synthase (n-C12:0) | Glycerol-3-phosphate + CDP-1,2-didodecanoylglycerol <-> CMP + Phosphatidylglycerophosphate didodecanoyl | cytosol | 2.7.8.5 | 47715__SBML_DOTbSBML_DOT__peg_._2029 | -
Phosphatidylglycerol synthase (n-C16:1) | Glycerol-3-phosphate + CDP-1,2-dihexadec-9-enoylglycerol <-> CMP + Phosphatidylglycerophosphate dihexadec-9-enoyl | cytosol | 2.7.8.5 | 47715__SBML_DOTbSBML_DOT__peg_._2029 | -
Lysophospholipase L2 (2-acylglycerophosphotidate, n-C18:0) | 2 H+ + Glycerol-3-phosphate + ocdca -> H2O + 2-octadecanoyl-sn-glycerol 3-phosphate | cytosol | 3.1.1.5 | - | -
Phospholipase A1 (phosphatidate, n-C18:0) (periplasm) | H+ + ocdca + 2-octadecanoyl-sn-glycerol 3-phosphate -> H2O + 1,2-dioctadecanoyl-sn-glycerol 3-phosphate | cytosol | 3.1.1.32 | - | -
CDP-diacylglycerol synthetase (n-C18:0) | CTP + 1,2-dioctadecanoyl-sn-glycerol 3-phosphate <-> PPi + H+ + CDP-1,2-dioctadecanoylglycerol | cytosol | 2.7.7.41 | 47715__SBML_DOTbSBML_DOT__peg_._1786 or 47715__SBML_DOTbSBML_DOT__peg_._1787 or 47715__SBML_DOTbSBML_DOT__peg_._1788 | -
diacylglycerol kinase (n-C18:0) | ATP + 1,2-Diacyl-sn-glycerol dioctadecanoyl <-> ADP + 1,2-dioctadecanoyl-sn-glycerol 3-phosphate | cytosol | 2.7.1.107 | 47715__SBML_DOTbSBML_DOT__peg_._322 | -
anteisoheptadecanoyl-glycerol-3-phosphate O-acyltransferase | Glycerol-3-phosphate + fa12coa -> CoA + 1-anteisoheptadecanoyl-sn-glycerol 3-phosphate | cytosol | 2.3.1.15 | - | -
isoheptadecanoyl-glycerol-3-phosphate O-acyltransferase | Glycerol-3-phosphate + fa11coa -> CoA + 1-isoheptadecanoyl-sn-glycerol 3-phosphate | cytosol | 2.3.1.15 | - | -
isoheptadecanoyl-1-acylglycerol-3-phosphate O-acyltransferase | fa11coa + 1-isoheptadecanoyl-sn-glycerol 3-phosphate -> CoA + H+ + 1,2-diisoheptadecanoyl-sn-glycerol 3-phosphate | cytosol | 2.3.1.51 | - | -
isoheptadecanoyl-Diacylglycerol kinase | ATP + 1,2-Diisoheptadecanoyl-sn-glycerol <-> ADP + 1,2-diisoheptadecanoyl-sn-glycerol 3-phosphate | cytosol | 2.7.1.107 | 47715__SBML_DOTbSBML_DOT__peg_._322 | -
isoheptadecanoyl-phosphatidate cytidylyltransferase | CTP + 1,2-diisoheptadecanoyl-sn-glycerol 3-phosphate <-> PPi + H+ + CDP-1,2-diisoheptadecanoylglycerol | cytosol | 2.7.7.41 | 47715__SBML_DOTbSBML_DOT__peg_._1786 or 47715__SBML_DOTbSBML_DOT__peg_._1787 or 47715__SBML_DOTbSBML_DOT__peg_._1788 | -
isoheptadecanoyl-CDPdiacylglycerol-serine O-phosphatidyltransferase | L-Serine + CDP-1,2-diisoheptadecanoylglycerol -> CMP + 2 H+ + Diisoheptadecanoylphosphatidylserine | cytosol | 2.7.8.8 | - | -
isoheptadecanoyl-phosphatidylserine decarboxylase | 2 H+ + Diisoheptadecanoylphosphatidylserine -> CO2 + Diisoheptadecanoylphosphatidylethanolamine | cytosol | 4.1.1.65 | - | -
anteisoheptadecanoyl-CDPdiacylglycerol-serine O-phosphatidyltransferase | L-Serine + CDP-1,2-dianteisoheptadecanoylglycerol -> CMP + 2 H+ + Dianteisoheptadecanoylphosphatidylserine | cytosol | 2.7.8.8 | - | -
anteisoheptadecanoyl-phosphatidylserine decarboxylase | 2 H+ + Dianteisoheptadecanoylphosphatidylserine -> CO2 + Dianteisoheptadecanoylphosphatidylethanolamine | cytosol | 4.1.1.65 | - | -
12-methyl-tetra-decanoyl-ACP:[acyl-carrier-protein] transferase | CoA + 2 H+ + 12-methyl-tetra-decanoyl-ACP <-> fa4coa + ACP | cytosol | 2.3.1.0 | 47715__SBML_DOTbSBML_DOT__peg_._1082 or 47715__SBML_DOTbSBML_DOT__peg_._3543 | -
12-methyl-tridecanoyl-ACP:[acyl-carrier-protein] transferase | CoA + 2 H+ + 12-methyl-tridecanoyl-ACP <-> fa1coa + ACP | cytosol | 2.3.1.0 | 47715__SBML_DOTbSBML_DOT__peg_._1082 or 47715__SBML_DOTbSBML_DOT__peg_._3543 | -
15-methyl-hexa-decanoyl-ACP:[acyl-carrier-protein] transferase | CoA + 2 H+ + 15-methyl-hexa-decanoyl-ACP <-> fa11coa + ACP | cytosol | 2.3.1.0 | 47715__SBML_DOTbSBML_DOT__peg_._1082 or 47715__SBML_DOTbSBML_DOT__peg_._3543 | -
3-methylbutanoyl-CoA:[acyl-carrier-protein] transferase | Isovaleryl-CoA + ACP <-> CoA + H+ + isovaleryl-ACP | cytosol | 2.3.1.0 | 47715__SBML_DOTbSBML_DOT__peg_._1082 or 47715__SBML_DOTbSBML_DOT__peg_._3543 | -
3-methylbutanoyl-ACP:malonyl-[acyl-carrier-protein] C-acyltransferase (decarboxylating) | Malonyl-acyl-carrierprotein- + isovaleryl-ACP -> CO2 + ACP + 5-methyl-3-oxo-hexanoyl-ACP | cytosol | 2.3.1.0 | (47715__SBML_DOTbSBML_DOT__peg_._1305 or 47715__SBML_DOTbSBML_DOT__peg_._2164) and (47715__SBML_DOTbSBML_DOT__peg_._1864 or 47715__SBML_DOTbSBML_DOT__peg_._2486 or 47715__SBML_DOTbSBML_DOT__peg_._2487) | -
5-methyl-3-oxo-hexanoyl-ACP:NADP+ oxidoreductase | NADPH + H+ + 5-methyl-3-oxo-hexanoyl-ACP -> NADP + 5-methyl-3-hydroxy-hexanoyl-ACP | cytosol | 1.1.1.0 | - | -
5-methyl-3-hydroxy-hexanoyl-ACP hydro-lyase | 5-methyl-3-hydroxy-hexanoyl-ACP -> H2O + 5-methyl-trans-hex-2-enoyl-ACP | cytosol | 4.2.1.0 | - | -
5-methyl-trans-hex-2-enoyl-ACP:NADP+ oxidoreductase (A-specific) | NADPH + H+ + 5-methyl-trans-hex-2-enoyl-ACP -> NADP + 5-methyl-hexanoyl-ACP | cytosol | 1.3.1.0 | - | -
5-methyl-hexanoyl-ACP:malonyl-[acyl-carrier-protein] C-acyltransferase (decarboxylating) | Malonyl-acyl-carrierprotein- + 5-methyl-hexanoyl-ACP -> CO2 + ACP + 7-methyl-3-oxo-octanoyl-ACP | cytosol | 2.3.1.0 | (47715__SBML_DOTbSBML_DOT__peg_._1305 or 47715__SBML_DOTbSBML_DOT__peg_._2164) and (47715__SBML_DOTbSBML_DOT__peg_._1864 or 47715__SBML_DOTbSBML_DOT__peg_._2486 or 47715__SBML_DOTbSBML_DOT__peg_._2487) | -
7-methyl-3-oxo-octanoyl-ACP:NADP+ oxidoreductase | NADPH + H+ + 7-methyl-3-oxo-octanoyl-ACP -> NADP + 7-methyl-3-hydroxy-octanoyl-ACP | cytosol | 1.1.1.0 | - | -
7-methyl-3-hydroxy-octanoyl-ACP hydro-lyase | 7-methyl-3-hydroxy-octanoyl-ACP -> H2O + 7-methyl-trans-oct-2-enoyl-ACP | cytosol | 4.2.1.0 | - | -
7-methyl-trans-oct-2-enoyl-ACP:NADP+ oxidoreductase (A-specific) | NADPH + H+ + 7-methyl-trans-oct-2-enoyl-ACP -> NADP + 7-methyl-octanoyl-ACP | cytosol | 1.3.1.0 | - | -
7-methyl-octanoyl-ACP:malonyl-[acyl-carrier-protein] C-acyltransferase (decarboxylating) | Malonyl-acyl-carrierprotein- + 7-methyl-octanoyl-ACP -> CO2 + ACP + 9-methyl-3-oxo-decanoyl-ACP | cytosol | 2.3.1.0 | (47715__SBML_DOTbSBML_DOT__peg_._1305 or 47715__SBML_DOTbSBML_DOT__peg_._2164) and (47715__SBML_DOTbSBML_DOT__peg_._1864 or 47715__SBML_DOTbSBML_DOT__peg_._2486 or 47715__SBML_DOTbSBML_DOT__peg_._2487) | -
9-methyl-3-oxo-decanoyl-ACP:NADP+ oxidoreductase | NADPH + H+ + 9-methyl-3-oxo-decanoyl-ACP -> NADP + 9-methyl-3-hydroxy-decanoyl-ACP | cytosol | 1.1.1.0 | - | -
9-methyl-3-hydroxy-decanoyl-ACP hydro-lyase | 9-methyl-3-hydroxy-decanoyl-ACP -> H2O + 9-methyl-trans-dec-2-enoyl-ACP | cytosol | 4.2.1.0 | - | -
9-methyl-trans-dec-2-enoyl-ACP:NADP+ oxidoreductase (A-specific) | NADPH + H+ + 9-methyl-trans-dec-2-enoyl-ACP -> NADP + 9-methyl-decanoyl-ACP | cytosol | 1.3.1.0 | - | -
9-methyl-decanoyl-ACP:malonyl-[acyl-carrier-protein] C-acyltransferase (decarboxylating) | Malonyl-acyl-carrierprotein- + 9-methyl-decanoyl-ACP -> CO2 + ACP + 11-methyl-3-oxo-dodecanoyl-ACP | cytosol | 2.3.1.0 | (47715__SBML_DOTbSBML_DOT__peg_._1305 or 47715__SBML_DOTbSBML_DOT__peg_._2164) and (47715__SBML_DOTbSBML_DOT__peg_._1864 or 47715__SBML_DOTbSBML_DOT__peg_._2486 or 47715__SBML_DOTbSBML_DOT__peg_._2487) | -
11-methyl-3-oxo-dodecanoyl-ACP:NADP+ oxidoreductase | NADPH + H+ + 11-methyl-3-oxo-dodecanoyl-ACP -> NADP + 11-methyl-3-hydroxy-dodecanoyl-ACP | cytosol | 1.1.1.0 | - | -
11-methyl-3-hydroxy-dodecanoyl-ACP hydro-lyase | 11-methyl-3-hydroxy-dodecanoyl-ACP -> H2O + 11-methyl-trans-dodec-2-enoyl-ACP | cytosol | 4.2.1.0 | - | -
11-methyl-trans-dodec-2-enoyl-ACP:NADP+ oxidoreductase (A-specific) | NADPH + H+ + 11-methyl-trans-dodec-2-enoyl-ACP -> NADP + 11-methyl-dodecanoyl-ACP | cytosol | 1.3.1.0 | - | -
11-methyl-dodecanoyl-ACP:malonyl-[acyl-carrier-protein] C-acyltransferase (decarboxylating) | Malonyl-acyl-carrierprotein- + 11-methyl-dodecanoyl-ACP -> CO2 + ACP + 13-methyl-3-oxo-tetra-decanoyl-ACP | cytosol | 2.3.1.0 | (47715__SBML_DOTbSBML_DOT__peg_._1305 or 47715__SBML_DOTbSBML_DOT__peg_._2164) and (47715__SBML_DOTbSBML_DOT__peg_._1864 or 47715__SBML_DOTbSBML_DOT__peg_._2486 or 47715__SBML_DOTbSBML_DOT__peg_._2487) | -
13-methyl-3-oxo-tetra-decanoyl-ACP:NADP+ oxidoreductase | NADPH + H+ + 13-methyl-3-oxo-tetra-decanoyl-ACP -> NADP + 13-methyl-3-hydroxy-tetra-decanoyl-ACP | cytosol | 1.1.1.0 | - | -
13-methyl-3-hydroxy-tetra-decanoyl-ACP hydro-lyase | 13-methyl-3-hydroxy-tetra-decanoyl-ACP -> H2O + 13-methyl-trans-tetra-dec-2-enoyl-ACP | cytosol | 4.2.1.0 | - | -
13-methyl-trans-tetra-dec-2-enoyl-ACP:NADP+ oxidoreductase (A-specific) | NADPH + H+ + 13-methyl-trans-tetra-dec-2-enoyl-ACP -> NADP + 13-methyl-tetra-decanoyl-ACP | cytosol | 1.3.1.0 | - | -